benzoyl-CoA biosynthesis in an organism or community that the file does not name
Subsystem of filtered-Reactions.tbl (DriesClose/Validation-PaRMMoSaHN), a genome-scale metabolic model of an organism or community that the file does not name. It holds 19 reactions and 1 gene.

- CoA + 3-Oxoadipyl-CoA → Acetyl-CoA + Succinyl-CoA in the cytosol. Succinyl-CoA:acetyl-CoA C-acyltransferase (EC 2.3.1.9, 2.3.1.16), encoded by KDHFCO_04870. KEGG R00829; MetaNetX MNXR94967.
- Acetyl-CoA + Propionyl-CoA ⇌ CoA + 2-Methylacetoacetyl-CoA in the cytosol. acetyl-CoA:propanoyl-CoA 2-C-acetyltransferase (EC 2.3.1.9, 2.3.1.16), encoded by KDHFCO_04870. KEGG R00927; MetaNetX MNXR95195.
- Acetyl-CoA + Butyryl-CoA ⇌ CoA + 3-Oxohexanoyl-CoA in the cytosol. butanoyl-CoA:acetyl-CoA C-butanoyltransferase (EC 2.3.1.9, 2.3.1.16), encoded by KDHFCO_04870. KEGG R01177; MetaNetX MNXR95196.
- Acetyl-CoA + Octanoyl-CoA ⇌ CoA + 3-Oxodecanoyl-CoA in the cytosol. Octanoyl-CoA:acetyl-CoA C-acyltransferase (EC 2.3.1.9, 2.3.1.16), encoded by KDHFCO_04870. KEGG R03778; MetaNetX MNXR95198.
- Acetyl-CoA + Myristoyl-CoA ⇌ CoA + 3-Oxopalmitoyl-CoA in the cytosol. myristoyl-CoA:acetylCoA C-myristoyltransferase (EC 2.3.1.9, 2.3.1.16), encoded by KDHFCO_04870. KEGG R03991; MetaNetX MNXR95203.
- Acetyl-CoA + Decanoyl-CoA ⇌ CoA + 3-Oxododecanoyl-CoA in the cytosol. Decanoyl-CoA:acetyl-CoA C-acyltransferase (EC 2.3.1.9, 2.3.1.16), encoded by KDHFCO_04870. KEGG R04742; MetaNetX MNXR95200.
- Acetyl-CoA + Hexanoyl-CoA ⇌ CoA + 3-Oxooctanoyl-CoA in the cytosol. Hexanoyl-CoA:acetyl-CoA C-acyltransferase (EC 2.3.1.9, 2.3.1.16), encoded by KDHFCO_04870. KEGG R04747; MetaNetX MNXR109092.
- CoA + Benzoyl acetyl-CoA ⇌ H+ + Acetyl-CoA + Benzoyl-CoA in the cytosol. rxn03796 (EC 2.3.1.9, 2.3.1.16), encoded by KDHFCO_04870. KEGG R05506; MetaNetX MNXR109642.
- Acetyl-CoA + Acyl-CoA ⇌ CoA + 3-Oxoacyl-CoA in the cytosol. Acyl-CoA:acetyl-CoA C-acyltransferase (EC 2.3.1.9, 2.3.1.16), encoded by KDHFCO_04870. KEGG R00391; MetaNetX MNXR100928.
- Acetyl-CoA + Lauroyl-CoA ⇌ CoA + 3-Oxotetradecanoyl-CoA in the cytosol. Lauroyl-CoA:acetyl-CoA C-acyltransferase (EC 2.3.1.9, 2.3.1.16), encoded by KDHFCO_04870. KEGG R03858; MetaNetX MNXR95201.
- Acetyl-CoA + OPC6-CoA ⇌ CoA + 3-Oxo-OPC8-CoA in the cytosol. rxn07681 (EC 2.3.1.9, 2.3.1.16), encoded by KDHFCO_04870. KEGG R07891; MetaNetX MNXR111474.
- Acetyl-CoA + OPC4-CoA ⇌ CoA + 3-Oxo-OPC6-CoA in the cytosol. rxn07685 (EC 2.3.1.9, 2.3.1.16), encoded by KDHFCO_04870. KEGG R07895; MetaNetX MNXR111478.
- Acetyl-CoA + (+)-7-Isojasmonic acid CoA ⇌ CoA + 3-Oxo-OPC4-CoA in the cytosol. rxn07689 (EC 2.3.1.9, 2.3.1.16), encoded by KDHFCO_04870. KEGG R07899; MetaNetX MNXR111482.
- Acetyl-CoA + (4Z,7Z,10Z,13Z,16Z,19Z)-Docosahexaenoyl-CoA ⇌ CoA + (6Z,9Z,12Z,15Z,18Z,21Z)-3-Oxotetracosahexa-6,9,12,15,18,21-enoyl-CoA in the cytosol. rxn07727 (EC 2.3.1.9, 2.3.1.16), encoded by KDHFCO_04870. KEGG R07937; MetaNetX MNXR111520.
- Acetyl-CoA + (4Z,7Z,10Z,13Z,16Z)-Docosapentaenoyl-CoA ⇌ CoA + (6Z,9Z,12Z,15Z,18Z)-3-Oxotetracosapenta-6,9,12,15,18-enoyl-CoA in the cytosol. rxn07743 (EC 2.3.1.9, 2.3.1.16), encoded by KDHFCO_04870. KEGG R07953; MetaNetX MNXR111536.
- CoA + 7-Methyl-3-oxo-6-octenoyl-CoA ⇌ Acetyl-CoA + 5-Methylhex-4-enoyl-CoA in the cytosol. 7-methyl-3-oxo-6-octenoyl-CoA:acetyl-CoA C-acyltransferase (EC 2.3.1.9, 2.3.1.16), encoded by KDHFCO_04870. KEGG R08091; MetaNetX MNXR111670.
- CoA + 5-Methyl-3-oxo-4-hexenoyl-CoA ⇌ H+ + Acetyl-CoA + Dimethylacryloyl-CoA in the cytosol. 3-methylcrotonyl-CoA:acetyl-CoA C-acyltransferase (EC 2.3.1.9, 2.3.1.16), encoded by KDHFCO_04870. KEGG R08095; MetaNetX MNXR111674.
- CoA + 3alpha,7alpha-Dihydroxy-5beta-24-oxocholestanoyl-CoA → Propionyl-CoA + Chenodeoxyglycocholoyl-CoA in the cytosol. acetyl-CoA C-acyltransferase, putative / 3-ketoacyl-CoA thiolase, putative (EC 2.3.1.9, 2.3.1.16), encoded by KDHFCO_04870.
- CoA + 3-Oxostearoyl-CoA → H+ + Acetyl-CoA + Palmitoyl-CoA in the cytosol. 3-ketoacyl-CoA thiolase (EC 2.3.1.9, 2.3.1.16), encoded by KDHFCO_04870.